AGORA2 Escherichia coli SCI 07: Fatty acid oxidation
Organism: Escherichia coli SCI 07
10 reactions and 8 genes.

- Acetyl-CoA + Butanoyl-CoA ⇌ 3-Oxohexanoyl-CoA + CoA in the cytosol. acetyl-CoA C-acyltransferase (butanoyl-CoA) (r) (EC 2.3.1.16), encoded by (OQA_RS12575 or OQA_RS12005 or OQA_RS04400) or (OQA_RS04400 or OQA_RS12575 or OQA_RS12005 or OQA_RS09535).
- Acetyl-CoA + Hexanoyl-CoA (n-C6:0CoA) ⇌ 3-Oxooctanoyl-CoA + CoA in the cytosol. acetyl-CoA C-acyltransferase (hexanoyl-CoA) (r) (EC 2.3.1.16), encoded by OQA_RS12005 or OQA_RS12575 or OQA_RS04400.
- Acetyl-CoA + Octanoyl-CoA (n-C8:0CoA) ⇌ 3-Oxodecanoyl-CoA + CoA in the cytosol. acetyl-CoA C-acyltransferase (octanoyl-CoA) (r) (EC 2.3.1.16), encoded by OQA_RS04400 or OQA_RS12575 or OQA_RS12005.
- Acetyl-CoA + Decanoyl-CoA (n-C10:0CoA) ⇌ 3-Oxododecanoyl-CoA + CoA in the cytosol. acetyl-CoA C-acyltransferase (decanoyl-CoA) (r) (EC 2.3.1.16), encoded by OQA_RS04400 or OQA_RS12005 or OQA_RS12575.
- Acetyl-CoA + Dodecanoyl-CoA (n-C12:0CoA) ⇌ 3-Oxotetradecanoyl-CoA + CoA in the cytosol. acetyl-CoA C-acyltransferase (dodecanoyl-CoA) (r) (EC 2.3.1.16), encoded by OQA_RS12575 or OQA_RS12005 or OQA_RS04400.
- Acetyl-CoA + Tetradecanoyl-CoA (n-C14:0CoA) ⇌ 3-oxopalmitoyl-CoA(4-) + CoA in the cytosol. acetyl-CoA C-acyltransferase (tetradecanoyl-CoA) (r) (EC 2.3.1.16), encoded by OQA_RS04400 or OQA_RS12005 or OQA_RS12575.
- acyl carrier protein + Acetyl-CoA ⇌ Acetyl-ACP + CoA in the cytosol. Acetyl Coenzyme A Acp Transacylase (EC 2.3.1.38), encoded by OQA_RS18080 and OQA_RS18060.
- gamma-butyrobetainyl-CoA + NAD+ ⇌ crotonobetainyl-CoA + H+ + NADH in the cytosol. Butyrobetainyl-CoA conversion to crotonobetainyl-CoA, no gene assigned.
- L-Carnitine + crotonobetainyl-CoA ⇌ L-Carnitinyl-CoA + crotonobetaine in the cytosol. crotonobetainyl-CoA: carnitine CoA transferase (EC 2.8.3.21), encoded by OQA_RS22825.
- acyl carrier protein + Malonyl-CoA ⇌ CoA + Malonyl-[acyl-carrier protein] in the cytosol. Malonyl Coenzyme A-Acp Transacylase (EC 2.3.1.85), encoded by OQA_RS18075.